# Cardiolipin Biosynthesis CL(22:5(4Z,7Z,10Z,13Z,16Z)/18:4(6Z,9Z,12Z,15Z)/22:6(4Z,7Z,10Z,13Z,16Z,19Z)/14:0) (SMP0244812)

Organism: Homo sapiens
Category: Metabolite Pathway / Metabolic

## Description
Cardiolipin (CL) is an important component of the inner mitochondrial membrane where it constitutes about 20% of the total lipid composition. It is essential for the optimal function of numerous enzymes that are involved in mitochondrial energy metabolism (Wikipedia). Cardiolipin biosynthesis occurs mainly in the mitochondria, but there also exists an alternative synthesis route for CDP-diacylglycerol that takes place in the endoplasmic reticulum. This second route may supplement this pathway. All membrane-localized enzymes are coloured dark green in the image. First, dihydroxyacetone phosphate (or glycerone phosphate) from glycolysis is used by the cytosolic enzyme glycerol-3-phosphate dehydrogenase [NAD(+)] to synthesize sn-glycerol 3-phosphate. Second, the mitochondrial outer membrane enzyme glycerol-3-phosphate acyltransferase esterifies an acyl-group to the sn-1 position of sn-glycerol 3-phosphate to form 1-acyl-sn-glycerol 3-phosphate (lysophosphatidic acid or LPA). Third, the enzyme 1-acyl-sn-glycerol-3-phosphate acyltransferase converts LPA into phosphatidic acid (PA or 1,2-diacyl-sn-glycerol 3-phosphate) by esterifying an acyl-group to the sn-2 position of the glycerol backbone. PA is then transferred to the inner mitochondrial membrane to continue cardiolipin synthesis. Fourth, magnesium-dependent phosphatidate cytidylyltransferase catalyzes the conversion of PA into CDP-diacylglycerol. Fifth, CDP-diacylglycerol--glycerol-3-phosphate 3-phosphatidyltransferase synthesizes phosphatidylglycerophosphate (PGP). Sixth, phosphatidylglycerophosphatase and protein-tyrosine phosphatase dephosphorylates PGP to form phosphatidylglycerol (PG). Last, cardiolipin synthase catalyzes the synthesis of cardiolipin by transferring a phosphatidyl group from a second CDP-diacylglycerol to PG. It requires a divalent metal cation cofactor.

## Reactions among these elements
1. Dihydroxyacetone phosphate + NADH => Glycerol 3-phosphate + NAD; catalysed by Glycerol-3-phosphate dehydrogenase [NAD(+)], cytoplasmic (GPD1)
2. Osbondoyl-CoA + Glycerol 3-phosphate => Coenzyme A + LysoPA(22:5(4Z,7Z,10Z,13Z,16Z)/0:0); catalysed by Glycerol-3-phosphate acyltransferase (GPAM)

## Proteins
Glycerol-3-phosphate dehydrogenase [NAD(+)], cytoplasmic (GPD1, P21695); 1-Acyl-sn-glycerol-3-phosphate acyltransferase epsilon (AGPAT5, Q9NUQ2); Phosphatidate cytidylyltransferase 2 (CDS2, O95674); CDP-diacylglycerol--glycerol-3-phosphate 3-phosphatidyltransferase, mitochondrial (PGS1, Q32NB8); Phosphatidylglycerophosphatase and protein-tyrosine phosphatase 1 (PTPMT1, Q8WUK0); Cardiolipin synthase (CRLS1, Q9UJA2); Glycerol-3-phosphate acyltransferase

## Genes in the diagram
GPAM

## Metabolites
Coenzyme A; Cytidine monophosphate; Cytidine triphosphate; Dihydroxyacetone phosphate; Glycerol 3-phosphate; Hydrogen Ion; LysoPA(22:5(4Z,7Z,10Z,13Z,16Z)/0:0); NAD; NADH; Osbondoyl-CoA; PA(22:5(4Z,7Z,10Z,13Z,16Z)/18:4(6Z,9Z,12Z,15Z)); PG(16:0/16:0); Phosphate; Pyrophosphate; Stearidonoyl-CoA; Water

## References
PMID 16678169, PMID 21173190, PMID 22409430, PMID 16460752, PMID 24549054, PMID 7772607, PMID 14702039, PMID 17974005